MetaCyc:pyrimidine deoxyribonucleotides de novo biosynthesis II in an organism or community that the file does not name
Subsystem of Model Exported from COBRA Toolbox (emilpaulitz/PCM), a genome-scale metabolic model of an organism or community that the file does not name. It holds 4 reactions and 3 genes.

1. ATP:dTDP phosphotransferase, EC 2.7.4.6
   Adenosine 5-triphosphate + H+, proton + dTDP ⇌ Adenosine 5-diphosphate + dTTP  (chloroplast)
   Genes: LOC107825581 or LOC107829496 or lcl_NW_015908343.1_prot_XP_016458444.1_52072

2. dUTP nucleotidohydrolase, EC 3.6.1.23
   H2O, water + H+, proton + dUTP → Diphosphate, Pyrophosphate + dUMP  (chloroplast)
   Genes: unknown gene
   Note: Evidence and GPR from Uniprot or BRENDA

3. UTP:formate 2'-oxidoreductase, EC 1.1.98.6
   Formate + Uridine triphosphate + H+, proton → H2O, water + CO2, carbon dioxide + dUTP  (chloroplast)
   Note: Evidence and GPR from Uniprot or BRENDA

4. dCTP aminohydrolase, EC 3.5.4.13
   H2O, water + dCTP → Ammonia + 3 H+, proton + dUTP  (chloroplast)
   Note: Evidence and GPR from Uniprot or BRENDA